Tryptophan metabolism in Variovorax paradoxus (strain EPS)
Subsystem of Path2Models BMID000000141988, a genome-scale metabolic model of Variovorax paradoxus (strain EPS). It holds 24 reactions and 82 genes.
The model assigns no subsystems; reactions are grouped by the KEGG pathway of their KEGG reaction, so a group may be only a fragment of its pathway. Arrows are two-way because the pipeline did not curate directions.

1. (S)-3-Hydroxybutanoyl-CoA hydro-lyase (MNXR1863_i), EC 4.2.1.-, 4.2.1.116, 4.2.1.17, 4.2.1.55
   H2O + crotonoyl-CoA(4-) <-> (S)-3-hydroxybutanoyl-CoA(4-)  (intracellular)
   Genes: Varpa_0085 or Varpa_2661 or Varpa_4203 or Varpa_5252 or MetaCyc_GHGJ_46_MONOMER or MetaCyc_GHGJ_85_MONOMER or MetaCyc_GHGJ_469_MONOMER or MetaCyc_GHGJ_855_MONOMER or MetaCyc_GHGJ_887_MONOMER or MetaCyc_GHGJ_1344_MONOMER or MetaCyc_GHGJ_1385_MONOMER or MetaCyc_GHGJ_2140_MONOMER or MetaCyc_GHGJ_2141_MONOMER or MetaCyc_GHGJ_2234_MONOMER or MetaCyc_GHGJ_2277_MONOMER or MetaCyc_GHGJ_2410_MONOMER or MetaCyc_GHGJ_2686_MONOMER or MetaCyc_GHGJ_3323_MONOMER or MetaCyc_GHGJ_3423_MONOMER or MetaCyc_GHGJ_3689_MONOMER or MetaCyc_GHGJ_3940_MONOMER or MetaCyc_GHGJ_4242_MONOMER or MetaCyc_GHGJ_5122_MONOMER or MetaCyc_GHGJ_5309_MONOMER or MetaCyc_GHGJ_5415_MONOMER or MetaCyc_GHGJ_5689_MONOMER or MetaCyc_GHGJ_5814_MONOMER

2. (S)-3-Hydroxybutanoyl-CoA:NAD+ oxidoreductase (MNXR2899_i), EC 1.1.1.157, 1.1.1.211, 1.1.1.35
   H(+) + NADH(2-) + acetoacetyl-CoA(4-) <-> (S)-3-hydroxybutanoyl-CoA(4-) + NAD(+)  (intracellular)
   Genes: Varpa_0837 or Varpa_0880 or Varpa_3186 or Varpa_1642 or Varpa_3295 or Varpa_5624

3. 2-oxoadipate dehydrogenase complex (MNXR103_i), EC 1.2.1.52, 1.2.4.2, 1.8.1.4, 2.3.1.61
   CoA + 2-oxoadipate(2-) + NAD(+) <-> NADH(2-) + CO(2) + glutaryl-CoA(5-)  (intracellular)
   Genes: Varpa_3719

4. Glutaryl-CoA:(acceptor) 2,3-oxidoreductase (decarboxylating) (MNXR58248_i), EC 1.3.8.6, 1.3.99.7
   CO(2) + crotonoyl-CoA(4-) + a reduced electron-transfer flavoprotein <-> Electron-transferring flavoprotein + glutaryl-CoA(5-)  (intracellular)
   Genes: Varpa_0130

5. L-tryptophan:oxygen 2-oxidoreductase (decarboxylating) (MNXR7538_i), EC 1.13.12.3
   dioxygen + L-tryptophan zwitterion <-> CO(2) + H2O + indole-3-acetamide  (intracellular)

6. Indole-3-acetamide hydro-lyase (MNXR15529_i), EC 4.2.1.84
   indole-3-acetamide <-> indole-3-acetonitrile + H2O  (intracellular)
   Genes: Varpa_1815 or Varpa_1816 or MetaCyc_GHGJ_1833_MONOMER or MetaCyc_GHGJ_1834_MONOMER

7. 3-Indoleacetonitrile aminohydrolase (MNXR3912_i), EC 3.5.5.1
   H(+) + indole-3-acetonitrile + 2 H2O <-> H(+) + NH4(+) + indole-3-acetate  (intracellular)
   Genes: Varpa_5874 or MetaCyc_GHGJ_142_MONOMER or MetaCyc_GHGJ_285_MONOMER or MetaCyc_GHGJ_603_MONOMER or MetaCyc_GHGJ_5939_MONOMER

8. Indole-3-acetaldehyde:NAD+ oxidoreductase (MNXR654_i), EC 1.2.1.3
   H2O + indole-3-acetaldehyde + NAD(+) <-> 2 H(+) + NADH(2-) + indole-3-acetate  (intracellular)
   Genes: Varpa_0324 or Varpa_0617 or Varpa_1084 or Varpa_1112 or Varpa_1738 or Varpa_1905 or Varpa_2524 or Varpa_4339

9. Indole-3-acetamide amidohydrolase (MNXR55042_i), EC 3.5.1.4
   H2O + indole-3-acetamide <-> NH4(+) + indole-3-acetate  (intracellular)
   Genes: Varpa_0141 or Varpa_0849 or Varpa_0889 or Varpa_2394 or MetaCyc_GHGJ_860_MONOMER or MetaCyc_GHGJ_900_MONOMER or MetaCyc_GHGJ_1483_MONOMER or MetaCyc_GHGJ_2414_MONOMER or MetaCyc_GHGJ_2661_MONOMER or MetaCyc_GHGJ_3355_MONOMER or MetaCyc_GHGJ_3507_MONOMER or MetaCyc_GHGJ_4379_MONOMER or MetaCyc_GHGJ_5004_MONOMER or MetaCyc_GHGJ_5066_MONOMER or MetaCyc_GHGJ_5427_MONOMER

10. 5-Hydroxyindoleacetaldehyde:NAD+ oxidoreductase (MNXR275_i), EC 1.2.1.3
   2 H(+) + NADH(2-) + (5-hydroxyindol-3-yl)acetate <-> (5-hydroxyindol-3-yl)acetaldehyde + H2O + NAD(+)  (intracellular)
   Genes: Varpa_0324 or Varpa_0617 or Varpa_1084 or Varpa_1112 or Varpa_1738 or Varpa_1905 or Varpa_2524 or Varpa_4339

11. 5-hydroxyindoleacetaldehyde:oxygen oxidoreductase (MNXR274_i), EC 1.2.3.1
   H(+) + (5-hydroxyindol-3-yl)acetate + hydrogen peroxide <-> (5-hydroxyindol-3-yl)acetaldehyde + H2O + dioxygen  (intracellular)
   Genes: Varpa_0324 or Varpa_0617 or Varpa_1084 or Varpa_1112 or Varpa_1738 or Varpa_1905 or Varpa_2524 or Varpa_4339

12. R02670 (MNXR46091_i), EC 1.11.1.21, 1.11.1.6
   2 H(+) + 2 hydrogen peroxide + 2 superoxide + Cinnavalininate <-> 2 3-hydroxyanthranilate + 4 dioxygen  (intracellular)
   Genes: Varpa_0535 or Varpa_3022 or Varpa_4634

13. 3-Hydroxy-L-kynurenine hydrolase (MNXR2978_i), EC 3.7.1.3
   H2O + 3-hydroxy-L-kynurenine zwitterion <-> H(+) + L-alanine zwitterion + 3-hydroxyanthranilate  (intracellular)
   Genes: Varpa_1603 or MetaCyc_GHGJ_1616_MONOMER

14. 3-Hydroxyanthranilate:oxygen 3,4-oxidoreductase (decyclizing) (MNXR153_i), EC 1.13.11.6
   H(+) + cis,cis-2-amino-3-(3-oxoprop-1-enyl)but-2-enedioate <-> 3-hydroxyanthranilate + dioxygen  (intracellular)

15. substrate,reduced-flaboprotein:oxygen oxidoreductase (RH-hydroxylating or -epoxidizing) (MNXR21194_i), EC 1.14.14.1
   H2O + an oxidized flavoprotein + 6-hydroxymelatonin <-> melatonin + a reduced flavoprotein + dioxygen  (intracellular)
   Genes: Varpa_5460

16. L-tryptophan:oxygen 2,3-oxidoreductase (decyclizing) (MNXR5138_i), EC 1.13.11.11, 1.13.11.52
   dioxygen + L-tryptophan zwitterion <-> N-formyl-L-kynurenine zwitterion  (intracellular)
   Genes: Varpa_1601

17. N-Formyl-L-kynurenine amidohydrolase (MNXR2258_i), EC 3.5.1.9
   H(+) + L-kynurenine zwitterion + formate <-> N-formyl-L-kynurenine zwitterion + H2O  (intracellular)
   Genes: Varpa_1604

18. Formylkynurenine hydrolase (MNXR3226_i), EC 3.7.1.3
   H(+) + N-formylanthranilate + L-alanine zwitterion <-> N-formyl-L-kynurenine zwitterion + H2O  (intracellular)
   Genes: Varpa_1603

19. L-Kynurenine,NADPH:oxygen oxidoreductase (3-hydroxylating) (MNXR3185_i), EC 1.14.13.9
   H2O + NADP(+) + 3-hydroxy-L-kynurenine zwitterion <-> H(+) + L-kynurenine zwitterion + dioxygen + NADPH  (intracellular)

20. L-Kynurenine hydrolase (MNXR3184_i), EC 3.7.1.3
   H2O + L-kynurenine zwitterion <-> H(+) + anthranilate + L-alanine zwitterion  (intracellular)
   Genes: Varpa_1603 or MetaCyc_GHGJ_1616_MONOMER

21. N-Formylanthranilate amidohydrolase (MNXR9861_i), EC 3.5.1.9
   H2O + N-formylanthranilate <-> H(+) + anthranilate + formate  (intracellular)
   Genes: Varpa_1604

22. Aryl-formylamine amidohydrolase (MNXR9863_i), EC 3.5.1.9
   H2O + 5-hydroxy-N-formylkynurenine <-> H(+) + 5-hydroxy-L-kynurenine + formate  (intracellular)
   Genes: Varpa_1604

23. Acetyl-CoA:acetyl-CoA C-acetyltransferase (MNXR341_i), EC 2.3.1.16, 2.3.1.9
   CoA + acetoacetyl-CoA(4-) <-> 2 acetyl-CoA(4-)  (intracellular)
   Genes: Varpa_0733 or Varpa_0879 or Varpa_2110 or Varpa_3184 or Varpa_3867 or Varpa_5266 or Varpa_5373

24. R04293 (MNXR4558_i)
   H2O + quinolinate(2-) <-> cis,cis-2-amino-3-(3-oxoprop-1-enyl)but-2-enedioate  (intracellular)